# Cardiolipin Biosynthesis CL(14:0/14:0/20:1(11Z)/20:4(8Z,11Z,14Z,17Z)) (SMP0096285, PW097308)

Organism: Drosophila melanogaster
Category: Metabolic

## Summary
Cardiolipin (CL) is an important component of the inner mitochondrial membrane where it constitutes about 20% of the total lipid composition. It is essential for the optimal function of numerous enzymes that are involved in mitochondrial energy metabolism (Wikipedia). Cardiolipin biosynthesis occurs mainly in the mitochondria, but there also exists an alternative synthesis route for CDP-diacylglycerol that takes place in the endoplasmic reticulum. This second route may supplement this pathway. All membrane-localized enzymes are coloured dark green in the image. First, dihydroxyacetone phosphate (or glycerone phosphate) from glycolysis is used by the cytosolic enzyme glycerol-3-phosphate dehydrogenase [NAD(+)] to synthesize sn-glycerol 3-phosphate. Second, the mitochondrial outer membrane enzyme glycerol-3-phosphate acyltransferase esterifies an acyl-group to the sn-1 position of sn-glycerol 3-phosphate to form 1-acyl-sn-glycerol 3-phosphate (lysophosphatidic acid or LPA). Third, the enzyme 1-acyl-sn-glycerol-3-phosphate acyltransferase converts LPA into phosphatidic acid (PA or 1,2-diacyl-sn-glycerol 3-phosphate) by esterifying an acyl-group to the sn-2 position of the glycerol backbone. PA is then transferred to the inner mitochondrial membrane to continue cardiolipin synthesis. Fourth, magnesium-dependent phosphatidate cytidylyltransferase catalyzes the conversion of PA into CDP-diacylglycerol. Fifth, CDP-diacylglycerol--glycerol-3-phosphate 3-phosphatidyltransferase synthesizes phosphatidylglycerophosphate (PGP). Sixth, phosphatidylglycerophosphatase and protein-tyrosine phosphatase dephosphorylates PGP to form phosphatidylglycerol (PG). Last, cardiolipin synthase catalyzes the synthesis of cardiolipin by transferring a phosphatidyl group from a second CDP-diacylglycerol to PG. It requires a divalent metal cation cofactor.

## Proteins
Phosphatidate cytidylyltransferase (CdsA-RA, B6IDT4); BcDNA.GH07066 (mino, Q9Y137); 1-acyl-sn-glycerol-3-phosphate acyltransferase (Agpat1, Q9VYJ4); Glycerol-3-phosphate dehydrogenase [NAD(+)], cytoplasmic (Gpdh, Q9VML0); CDP-diacylglycerol--glycerol-3-phosphate 3-phosphatidyltransferase (PL D, Q9VE36); Phosphatidylglycerophosphatase and protein-tyrosine phosphatase 1 (PTPMT1, Q9VCI6); Probable cardiolipin synthase (CMP-forming) (CLS, Q9VBN4)

## Metabolites
CDP-DG(14:0/14:0); CDP-DG(20:1(11Z)/20:4(8Z,11Z,14Z,17Z)); CL(14:0/14:0/20:1(11Z)/20:4(8Z,11Z,14Z,17Z)); Coenzyme A; Cytidine monophosphate; Cytidine triphosphate; Dihydroxyacetone phosphate; Glycerol 3-phosphate; Hydrogen Ion; LPA(14:0/0:0); NAD; NADH; PA(14:0/14:0); PG(14:0/14:0); PGP(14:0/14:0); Phosphate; Pyrophosphate; Tetradecanoyl-CoA; Water

## Reactions
1. NADH + Dihydroxyacetone phosphate + Hydrogen Ion => NAD + Glycerol 3-phosphate; enzyme: Glycerol-3-phosphate dehydrogenase [NAD(+)], cytoplasmic (Gpdh)
2. Tetradecanoyl-CoA + Glycerol 3-phosphate => Coenzyme A + LPA(14:0/0:0); enzyme: BcDNA.GH07066 (mino)
3. LPA(14:0/0:0) + Tetradecanoyl-CoA => Coenzyme A + PA(14:0/14:0); enzyme: 1-acyl-sn-glycerol-3-phosphate acyltransferase (Agpat1)
4. Transport: PA(14:0/14:0) [Mitochondrial Outer Membrane] => PA(14:0/14:0) [Mitochondrial Inner Membrane]
5. PA(14:0/14:0) + Cytidine triphosphate => CDP-DG(14:0/14:0) + Pyrophosphate; enzyme: Phosphatidate cytidylyltransferase (CdsA-RA); EC 2.7.7.41
6. CDP-DG(14:0/14:0) + Glycerol 3-phosphate => Cytidine monophosphate + PGP(14:0/14:0); enzyme: CDP-diacylglycerol--glycerol-3-phosphate 3-phosphatidyltransferase (PL D); EC 2.7.8.5
7. Water + PGP(14:0/14:0) => PG(14:0/14:0) + Phosphate; enzyme: Phosphatidylglycerophosphatase and protein-tyrosine phosphatase 1 (PTPMT1)
8. CDP-DG(20:1(11Z)/20:4(8Z,11Z,14Z,17Z)) + PG(14:0/14:0) => CL(14:0/14:0/20:1(11Z)/20:4(8Z,11Z,14Z,17Z)) + Cytidine monophosphate; enzyme: Probable cardiolipin synthase (CMP-forming) (CLS)

## Linked pathways
Glycolysis via Dihydroxyacetone phosphate